Path2Models BMID000000142523: Glucosinolate biosynthesis
Organism: Helicobacter pylori (strain F32)
3 reactions and 1 gene.
The model assigns no subsystems; reactions are grouped by the KEGG pathway of their KEGG reaction, so a group may be only a fragment of its pathway. Arrows are two-way because the pipeline did not curate directions.

reaction | equation | compartment | EC | gene rule | PMID
L-Valine:2-oxoglutarate aminotransferase | 3-methyl-2-oxobutanoate + L-glutamate <-> L-valine zwitterion + 2-oxoglutarate | intracellular | 2.6.1.42, 2.6.1.6 | HPF32_1355 | -
L-Isoleucine:2-oxoglutarate aminotransferase | 2-oxoglutarate + L-isoleucine zwitterion <-> (S)-3-methyl-2-oxovalerate + L-glutamate | intracellular | 2.6.1.42, 2.6.1.67 | HPF32_1355 | -
L-Leucine:2-oxoglutarate aminotransferase | 4-methyl-2-oxopentanoate + L-glutamate <-> L-leucine zwitterion + 2-oxoglutarate | intracellular | 2.6.1.42, 2.6.1.6, 2.6.1.67 | HPF32_1355 | -